EC_iCH360_unadjusted_kcats (klamt-lab/COBRA-k): Glycine and Serine Metabolism
Organism: Escherichia coli str. K-12 substr. MG1655
6 reactions and 5 genes.
The model file names no subsystems; reactions are grouped by the subsystem or pathway that their identifiers have in BiGG, VMH, KEGG or MetaCyc, so a group may be only a fragment of its pathway.

reaction | equation | compartment | EC | gene rule | PMID
Glycerate kinase | ATP + (R)-Glycerate → D-Glycerate 2-phosphate + ADP + H+ | cytosol | 2.7.1.31, 2.7.1.165 | GLY3KIN-MONOMER | -
Phosphoglycerate dehydrogenase | 3-Phospho-D-glycerate + NAD+ → 3-Phosphohydroxypyruvate + H+ + NADH | cytosol | 1.1.1.95 | PGLYCDEHYDROG-CPLX | -
Phosphoserine transaminase | 3-Phosphohydroxypyruvate + L-Glutamate → 2-Oxoglutarate + O-Phospho-L-serine | cytosol | 2.6.1.52 | PSERTRANSAM-CPLX | -
Phosphoserine phosphatase (L-serine) | H2O + O-Phospho-L-serine → Phosphate + L-Serine | cytosol | 3.1.3.3 | PSERPHOSPHA-MONOMER | -
Glycine hydroxymethyltransferase, reversible | L-Serine + 5,6,7,8-Tetrahydrofolate → Glycine + H2O + 5,10-Methylenetetrahydrofolate | cytosol | 2.1.2.1 | GLYOHMETRANS-CPLX | -
Glycine hydroxymethyltransferase, reversible | Glycine + H2O + 5,10-Methylenetetrahydrofolate → L-Serine + 5,6,7,8-Tetrahydrofolate | cytosol | 2.1.2.1 | GLYOHMETRANS-CPLX | -